OptFlux repository model iND750: Fatty Acid Biosynthesis
Organism: Saccharomyces cerevisiae S288C
63 reactions and 21 genes.

1. acetyl-CoA C-acetyltransferase, EC 2.3.1.9
   2 Acetyl-CoA → Acetoacetyl-CoA + CoA  (cytosol)
   Genes: ERG10

2. acetyl-CoA C-acetyltransferase, mitochondrial, EC 2.3.1.9
   2 Acetyl-CoA → Acetoacetyl-CoA + CoA  (mitochondria)
   Genes: ERG10

3. acetyl-CoA carboxylase, reversible reaction, EC 6.4.1.2
   Acetyl-CoA + ATP + Bicarbonate ⇌ ADP + H+ + Malonyl-CoA + Phosphate  (cytosol)
   Genes: ACC1

4. fatty acid synthase (n-C10:0), EC 2.3.1.85
   3 H+ + Malonyl-CoA + 2 NADPH + octanoate (n-C8:0) → CO2 + CoA + Decanoate (n-C10:0) + H2O + 2 NADP+  (cytosol)
   Genes: (ACB1) and (ACC1) and (FAS1 and FAS2)

5. fatty acid synthase (n-C12:0), EC 2.3.1.85
   Decanoate (n-C10:0) + 3 H+ + Malonyl-CoA + 2 NADPH → CO2 + CoA + Dodecanoate (n-C12:0) + H2O + 2 NADP+  (cytosol)
   Genes: (ACB1) and (ACC1) and (FAS1 and FAS2)

6. fatty-acyl-ACP hydrolase, EC 3.1.2.14
   Dodecanoyl-ACP (n-C12:0ACP) + H2O ⇌ acyl carrier protein + Dodecanoate (n-C12:0) + H+  (cytosol)
   Genes: FAS1 and FAS2

7. Acetyl-CoA ACP transacylase, EC 2.3.1.38
   acyl carrier protein + Acetyl-CoA ⇌ Acetyl-ACP + CoA  (cytosol)
   Genes: FAS1 and FAS2

8. fatty-acyl-ACP hydrolase, EC 3.1.2.14
   H2O + Myristoyl-ACP (n-C14:0ACP) ⇌ acyl carrier protein + H+ + tetradecanoate (n-C14:0)  (cytosol)
   Genes: FAS1 and FAS2

9. fatty-acyl-ACP hydrolase, EC 3.1.2.14
   H2O + cis-tetradec-7-enoyl-[acyl-carrier protein] (n-C14:1) ⇌ acyl carrier protein + H+ + tetradecenoate (n-C14:1)  (cytosol)
   Genes: FAS1 and FAS2

10. fatty-acyl-ACP hydrolase, EC 3.1.2.14
   H2O + Palmitoyl-ACP (n-C16:0ACP) ⇌ acyl carrier protein + H+ + Hexadecanoate (n-C16:0)  (cytosol)
   Genes: FAS1 and FAS2

11. fatty-acyl-ACP hydrolase, EC 3.1.2.14
   H2O + cis-hexadec-9-enoyl-[acyl-carrier protein] (n-C16:1) ⇌ acyl carrier protein + H+ + Hexadecenoate (n-C16:1)  (cytosol)
   Genes: FAS1 and FAS2

12. fatty-acyl-ACP hydrolase, EC 3.1.2.14
   H2O + Octadecanoyl-ACP (n-C18:0ACP) ⇌ acyl carrier protein + H+ + octadecanoate (n-C18:0)  (cytosol)
   Genes: FAS1 and FAS2

13. fatty-acyl-ACP hydrolase, EC 3.1.2.14
   H2O + cis-octadec-11-enoyl-[acyl-carrier protein] (n-C18:1) ⇌ acyl carrier protein + H+ + octadecenoate (n-C18:1)  (cytosol)
   Genes: FAS1 and FAS2

14. fatty-acyl-ACP hydrolase, EC 3.1.2.14
   H2O + Octadecynoyl-ACP (n-C18:2ACP) ⇌ acyl carrier protein + H+ + octadecadienoate (n-C18:2)  (cytosol)
   Genes: FAS1 and FAS2

15. Malonyl-CoA-ACP transacylase, EC 2.3.1.39
   acyl carrier protein + Malonyl-CoA ⇌ CoA + Malonyl-[acyl-carrier protein]  (cytosol)
   Genes: FAS1 and FAS2

16. fatty-acid--CoA ligase (octadecynoate), EC 6.2.1.3
   ATP + CoA + octadecadienoate (n-C18:2) ⇌ AMP + Octadecynoyl-CoA (n-C18:2CoA) + Diphosphate  (cytosol)
   Genes: (FAA4) or (FAA3) or (FAA1)

17. fatty-acid--CoA ligase (octadecenoate), EC 6.2.1.3
   ATP + CoA + octadecenoate (n-C18:1) ⇌ AMP + Octadecenoyl-CoA (n-C18:1CoA) + Diphosphate  (cytosol)
   Genes: (FAA1) or (FAA4) or (FAA3)

18. Oleoyl-CoA desaturase (n-C18:1CoA -> n-C18:2CoA), EC 1.14.19.1
   H+ + NADPH + O2 + Octadecenoyl-CoA (n-C18:1CoA) → 2 H2O + NADP+ + Octadecynoyl-CoA (n-C18:2CoA)  (cytosol)

19. fatty-acid--CoA ligase (octadecanoate), EC 6.2.1.3
   ATP + CoA + octadecanoate (n-C18:0) ⇌ AMP + Diphosphate + Stearoyl-CoA (n-C18:0CoA)  (cytosol)
   Genes: (FAA1) or (FAA4) or (FAA3)

20. stearoyl-CoA desaturase (n-C18:0CoA -> n-C18:1CoA), EC 1.14.19.1
   H+ + NADPH + O2 + Stearoyl-CoA (n-C18:0CoA) → 2 H2O + NADP+ + Octadecenoyl-CoA (n-C18:1CoA)  (cytosol)
   Genes: OLE1

21. fatty acid synthase (n-C24:0), lumped reaction, EC 2.3.1.85
   9 H+ + 3 Malonyl-CoA + 6 NADPH + octadecanoate (n-C18:0) → 3 CO2 + 3 CoA + 3 H2O + 6 NADP+ + tetracosanoate (n-C24:0)  (cytosol)
   Genes: ELO2

22. fatty acid synthase (n-C26:0), EC 2.3.1.85
   3 H+ + Malonyl-CoA + 2 NADPH + tetracosanoate (n-C24:0) → CO2 + CoA + H2O + hexacosanoate (n-C26:0) + 2 NADP+  (cytosol)
   Genes: ELO3

23. fatty-acid--CoA ligase (hexadecenoate), EC 6.2.1.3
   ATP + CoA + Hexadecenoate (n-C16:1) ⇌ AMP + Hexadecenoyl-CoA (n-C16:1CoA) + Diphosphate  (cytosol)
   Genes: (FAA1) or (FAA4) or (FAA3)

24. fatty-acid--CoA ligase (hexadecanoate), EC 6.2.1.3
   ATP + CoA + Hexadecanoate (n-C16:0) ⇌ AMP + Palmitoyl-CoA (n-C16:0CoA) + Diphosphate  (cytosol)
   Genes: (FAA1) or (FAA4) or (FAA3)

25. Palmitoyl-CoA desaturase (n-C16:0CoA -> n-C16:1CoA), EC 1.14.19.1
   H+ + NADPH + O2 + Palmitoyl-CoA (n-C16:0CoA) → 2 H2O + Hexadecenoyl-CoA (n-C16:1CoA) + NADP+  (cytosol)
   Genes: OLE1

26. fatty-acyl-CoA synthase (n-C18:0CoA), EC 2.3.1.86
   3 H+ + Malonyl-CoA + 2 NADPH + Palmitoyl-CoA (n-C16:0CoA) → CO2 + CoA + H2O + 2 NADP+ + Stearoyl-CoA (n-C18:0CoA)  (cytosol)
   Genes: (ACB1) and (ACC1) and (FAS1 and FAS2)

27. fatty acid synthase (n-C18:0), EC 2.3.1.85
   3 H+ + Hexadecanoate (n-C16:0) + Malonyl-CoA + 2 NADPH → CO2 + CoA + H2O + 2 NADP+ + octadecanoate (n-C18:0)  (cytosol)
   Genes: (ACB1) and (ACC1) and (FAS1 and FAS2)

28. fatty-acid--CoA ligase (tetradecenoate), EC 6.2.1.3
   ATP + CoA + tetradecenoate (n-C14:1) ⇌ AMP + Diphosphate + Tetradecenoyl-CoA (n-C14:1CoA)  (cytosol)
   Genes: (FAA1) or (FAA4) or (FAA3)

29. fatty-acid--CoA ligase (tetradecanoate), EC 6.2.1.3
   ATP + CoA + tetradecanoate (n-C14:0) ⇌ AMP + Diphosphate + Tetradecanoyl-CoA (n-C14:0CoA)  (cytosol)
   Genes: (FAA1) or (FAA4) or (FAA3)

30. Myristicoyl-CoA desaturase (n-C14:0CoA -> n-C14:1CoA), EC 1.14.19.1
   H+ + NADPH + O2 + Tetradecanoyl-CoA (n-C14:0CoA) → 2 H2O + NADP+ + Tetradecenoyl-CoA (n-C14:1CoA)  (cytosol)

31. fatty-acyl-CoA synthase (n-C16:0CoA), EC 2.3.1.86
   3 H+ + Malonyl-CoA + 2 NADPH + Tetradecanoyl-CoA (n-C14:0CoA) → CO2 + CoA + H2O + 2 NADP+ + Palmitoyl-CoA (n-C16:0CoA)  (cytosol)
   Genes: (ACB1) and (FAS1 and FAS2) and (ACC1)

32. fatty acid synthase (n-C16:0), EC 2.3.1.85
   3 H+ + Malonyl-CoA + 2 NADPH + tetradecanoate (n-C14:0) → CO2 + CoA + H2O + Hexadecanoate (n-C16:0) + 2 NADP+  (cytosol)
   Genes: (ACB1) and (FAS1 and FAS2) and (ACC1)

33. fatty acid synthase (n-C14:0), EC 2.3.1.85
   Dodecanoate (n-C12:0) + 3 H+ + Malonyl-CoA + 2 NADPH → CO2 + CoA + H2O + 2 NADP+ + tetradecanoate (n-C14:0)  (cytosol)
   Genes: (ACB1) and (FAS1 and FAS2) and (ACC1)

34. fatty acyl-CoA synthase (n-C10:0CoA), EC 2.3.1.86
   3 H+ + Malonyl-CoA + 2 NADPH + Octanoyl-CoA (n-C8:0CoA) → CO2 + CoA + Decanoyl-CoA (n-C10:0CoA) + H2O + 2 NADP+  (cytosol)
   Genes: (ACB1) and (FAS1 and FAS2) and (ACC1)

35. fatty-acyl-CoA synthase (n-C12:0CoA), EC 2.3.1.86
   Decanoyl-CoA (n-C10:0CoA) + 3 H+ + Malonyl-CoA + 2 NADPH → CO2 + CoA + Dodecanoyl-CoA (n-C12:0CoA) + H2O + 2 NADP+  (cytosol)
   Genes: (ACB1) and (ACC1) and (FAS1 and FAS2)

36. fatty-acyl-CoA synthase (n-C14:0CoA), EC 2.3.1.86
   Dodecanoyl-CoA (n-C12:0CoA) + 3 H+ + Malonyl-CoA + 2 NADPH → CO2 + CoA + H2O + 2 NADP+ + Tetradecanoyl-CoA (n-C14:0CoA)  (cytosol)
   Genes: (ACB1) and (ACC1) and (FAS1 and FAS2)

37. fatty acyl-CoA synthase (n-C8:0CoA), lumped reaction, EC 2.3.1.86
   Acetyl-CoA + 9 H+ + 3 Malonyl-CoA + 6 NADPH → 3 CO2 + 3 CoA + 3 H2O + 6 NADP+ + Octanoyl-CoA (n-C8:0CoA)  (cytosol)
   Genes: (ACB1) and (FAS1 and FAS2) and (ACC1)

38. fatty acid synthase (n-C8:0), lumped reaction, EC 2.3.1.85
   Acetyl-CoA + 8 H+ + 3 Malonyl-CoA + 6 NADPH → 3 CO2 + 4 CoA + 2 H2O + 6 NADP+ + octanoate (n-C8:0)  (cytosol)
   Genes: (ACB1) and (ACC1) and (FAS1 and FAS2)

39. fatty-acid--CoA ligase (decanoate), peroxisomal, EC 6.2.1.3
   ATP + CoA + Decanoate (n-C10:0) ⇌ AMP + Decanoyl-CoA (n-C10:0CoA) + Diphosphate  (peroxisome)
   Genes: FAA2

40. fatty-acid--CoA ligase (dodecanoate), peroxisomal, EC 6.2.1.3
   ATP + CoA + Dodecanoate (n-C12:0) ⇌ AMP + Dodecanoyl-CoA (n-C12:0CoA) + Diphosphate  (peroxisome)
   Genes: FAA2

41. fatty-acid--CoA ligase (tetradecanoate), peroxisomal, EC 6.2.1.3
   ATP + CoA + tetradecanoate (n-C14:0) ⇌ AMP + Diphosphate + Tetradecanoyl-CoA (n-C14:0CoA)  (peroxisome)
   Genes: FAA2

42. fatty-acid--CoA ligase (tetradecenoate), peroxisomal, EC 6.2.1.3
   ATP + CoA + tetradecenoate (n-C14:1) ⇌ AMP + Diphosphate + Tetradecenoyl-CoA (n-C14:1CoA)  (peroxisome)
   Genes: FAA2

43. fatty-acid--CoA ligase (hexadecanoate), peroxisomal, EC 6.2.1.3
   ATP + CoA + Hexadecanoate (n-C16:0) ⇌ AMP + Palmitoyl-CoA (n-C16:0CoA) + Diphosphate  (peroxisome)
   Genes: FAA2

44. fatty-acid--CoA ligase (hexadecenoate), peroxisomal, EC 6.2.1.3
   ATP + CoA + Hexadecenoate (n-C16:1) ⇌ AMP + Hexadecenoyl-CoA (n-C16:1CoA) + Diphosphate  (peroxisome)
   Genes: FAA2

45. fatty-acid--CoA ligase (n-C24:0), peroxisomal, EC 6.2.1.3
   ATP + CoA + tetracosanoate (n-C24:0) ⇌ AMP + Diphosphate + tetracosanoyl-CoA (n-C24:0CoA)  (peroxisome)
   Genes: FAT1

46. fatty-acid--CoA ligase (n-C26:0), peroxisomal, EC 6.2.1.3
   ATP + CoA + hexacosanoate (n-C26:0) ⇌ AMP + Hexacosanoyl-CoA (n-C26:0CoA) + Diphosphate  (peroxisome)
   Genes: FAT1

47. fatty-acid--CoA ligase (octanoate), peroxisomal, EC 6.2.1.2
   ATP + CoA + octanoate (n-C8:0) ⇌ AMP + Octanoyl-CoA (n-C8:0CoA) + Diphosphate  (peroxisome)
   Genes: FAA2

48. _3-hydroxyacyl-CoA dehydrogenase, EC 1.1.1.35
   (S)-3-Hydroxyacyl-CoA + NAD+ ⇌ 3-Oxoacyl-CoA + H+ + NADH  (peroxisome)
   Genes: FOX2

49. _3-ketoacyl-CoA thiolase, peroxisomal, EC 2.3.1.16
   3-Oxoacyl-CoA + CoA → Acetyl-CoA + Acyl-CoA  (peroxisome)
   Genes: POT1

50. NAD diphosphatase, peroxisomal, EC 3.6.1.22
   H2O + NAD+ → AMP + 2 H+ + NMN  (peroxisome)
   Genes: NPY1

51. nicotinamide-nucleotide adenylyltransferase, EC 2.7.7.1
   ATP + H+ + NMN → NAD+ + Diphosphate  (cytosol)
   Genes: NMA2

52. Acetyl-CoA ACP transacylase, EC 2.3.1.38
   acyl carrier protein + Acetyl-CoA ⇌ Acetyl-ACP + CoA  (mitochondria)
   Genes: CEM1

53. fatty acyl-ACP synthase (n-C8:0ACP), mitochondrial, lumped reaction
   Acetyl-ACP + 9 H+ + 3 Malonyl-[acyl-carrier protein] + 6 NADPH → 3 acyl carrier protein + 3 CO2 + 3 H2O + 6 NADP+ + Octanoyl-ACP (n-C8:0ACP)  (mitochondria)
   Genes: (ACP1) and (CEM1) and (OAR1) and (MCT1)

54. Malonyl-CoA-ACP transacylase, mitochondrial, EC 2.3.1.39
   acyl carrier protein + Malonyl-CoA ⇌ CoA + Malonyl-[acyl-carrier protein]  (mitochondria)
   Genes: MCT1

55. fatty-acyl-ACP synthase (n-C10:0ACP), mitochondrial
   3 H+ + Malonyl-[acyl-carrier protein] + 2 NADPH + Octanoyl-ACP (n-C8:0ACP) → acyl carrier protein + CO2 + Decanoyl-ACP (n-C10:0ACP) + H2O + 2 NADP+  (mitochondria)
   Genes: (ACP1) and (CEM1) and (OAR1) and (MCT1)

56. fatty-acyl-ACP synthase (n-C12:0ACP), mitochondrial
   Decanoyl-ACP (n-C10:0ACP) + 3 H+ + Malonyl-[acyl-carrier protein] + 2 NADPH → acyl carrier protein + CO2 + Dodecanoyl-ACP (n-C12:0ACP) + H2O + 2 NADP+  (mitochondria)
   Genes: (ACP1) and (CEM1) and (OAR1) and (MCT1)

57. fatty-acyl-ACP synthase (n-C14:0ACP), mitochondrial
   Dodecanoyl-ACP (n-C12:0ACP) + 3 H+ + Malonyl-[acyl-carrier protein] + 2 NADPH → acyl carrier protein + CO2 + H2O + Myristoyl-ACP (n-C14:0ACP) + 2 NADP+  (mitochondria)
   Genes: (ACP1) and (CEM1) and (OAR1) and (MCT1)

58. fatty-acyl-ACP synthase (n-C16:0ACP), mitochondrial
   3 H+ + Malonyl-[acyl-carrier protein] + Myristoyl-ACP (n-C14:0ACP) + 2 NADPH → acyl carrier protein + CO2 + H2O + 2 NADP+ + Palmitoyl-ACP (n-C16:0ACP)  (mitochondria)
   Genes: (ACP1) and (OAR1) and (CEM1) and (MCT1)

59. fatty-acyl-ACP synthase (n-C18:0ACP), mitochondrial
   3 H+ + Malonyl-[acyl-carrier protein] + 2 NADPH + Palmitoyl-ACP (n-C16:0ACP) → acyl carrier protein + CO2 + H2O + 2 NADP+ + Octadecanoyl-ACP (n-C18:0ACP)  (mitochondria)
   Genes: (ACP1) and (CEM1) and (OAR1) and (MCT1)

60. fatty-acyl-ACP synthase (n-C18:1ACP), mitochondrial
   4 H+ + Malonyl-[acyl-carrier protein] + 3 NADPH + O2 + Palmitoyl-ACP (n-C16:0ACP) → acyl carrier protein + CO2 + 3 H2O + 3 NADP+ + cis-octadec-11-enoyl-[acyl-carrier protein] (n-C18:1)  (mitochondria)
   Genes: (ACP1) and (OAR1) and (CEM1) and (MCT1)

61. fatty-acyl-ACP synthase (n-C18:2ACP), mitochondrial
   5 H+ + Malonyl-[acyl-carrier protein] + 4 NADPH + 2 O2 + Palmitoyl-ACP (n-C16:0ACP) → acyl carrier protein + CO2 + 5 H2O + 4 NADP+ + Octadecynoyl-ACP (n-C18:2ACP)  (mitochondria)
   Genes: (ACP1) and (OAR1) and (CEM1) and (MCT1)

62. fatty-acyl-ACP synthase (n-C16:1ACP), mitochondrial
   4 H+ + Malonyl-[acyl-carrier protein] + Myristoyl-ACP (n-C14:0ACP) + 3 NADPH + O2 → acyl carrier protein + CO2 + 3 H2O + cis-hexadec-9-enoyl-[acyl-carrier protein] (n-C16:1) + 3 NADP+  (mitochondria)
   Genes: (ACP1) and (OAR1) and (CEM1) and (MCT1)

63. fatty-acyl-ACP synthase (n-C14:1ACP), mitochondrial
   Dodecanoyl-ACP (n-C12:0ACP) + 4 H+ + Malonyl-[acyl-carrier protein] + 3 NADPH + O2 → acyl carrier protein + CO2 + 3 H2O + 3 NADP+ + cis-tetradec-7-enoyl-[acyl-carrier protein] (n-C14:1)  (mitochondria)
   Genes: (ACP1) and (CEM1) and (OAR1) and (MCT1)